One subsystem of 2702.181 (emmamglass/bacterialvaginosis_interactions), a genome-scale metabolic model of Gardnerella vaginalis: 4 reactions and 4 genes.
The model file names no subsystems; reactions are grouped by the subsystem or pathway that their identifiers have in BiGG, VMH, KEGG or MetaCyc, so a group may be only a fragment of its pathway.
Gene identifiers with a prefix, such as gva:HMPREF0424_0886, appear to be sequence matches in KEGG and can belong to other species.

1. Pyruvate Formate Lyase, EC 2.3.1.54
   CoA + Pyruvate ⇌ Acetyl-CoA + Formate  (cytosol)
   Genes: gva:HMPREF0424_0886

2. NTP:pyruvate O2-phosphotransferase, EC 2.7.1.40
   NTP + Pyruvate ⇌ NDP + Phosphoenolpyruvate + H+  (cytosol)
   Genes: gva:HMPREF0424_0607

3. Phosphoenolpyruvate Carboxylase, EC 4.1.1.31
   Phosphoenolpyruvate + H2O + CO2 ⇌ Phosphate + Oxaloacetate + H+  (cytosol)
   Genes: gva:HMPREF0424_0018

4. Glyoxalase Ii, EC 3.1.2.6
   (R)-S-Lactoylglutathione + H2O ⇌ GSH + D-Lactate + H+  (cytosol)
   Genes: hde:HDEF_2129

Subsystem: Pyruvate metabolism